698959.3 (emmamglass/Gardnerella_Pangenome): Exchange and demand reactions
Organism: Gardnerella pickettii 00703C2mash
46 reactions.

Boundary reactions, extracellular, both ways: Mg; 3MOP; TPP; Squalene 2,3-oxide; FADH2; Na+; Manganese(IV) oxide; Co3+; ps_BS; 4MOP; K+; Fe2+; Ca2+; Tetrathionate; Dethiobiotin; Mn2+; L-Histidine; Ubiquinone-8; H+; methymenaquinol 7; Phosphate; O2; L-Alanine; L-Arginine; L-Asparagine; L-Aspartate; L-Cysteine; L-Glutamine; L-Glutamate; Glycine; L-Isoleucine; L-Leucine; L-Lysine; L-Methionine; L-Phenylalanine; L-Proline; L-Serine; L-Threonine; L-Tryptophan; L-Tyrosine; L-Valine; D-Glucose; Co2+; Cl-; Histidine.
Boundary reactions, cytosol, leaves the system: Biomass.